A KEGG organism pathway
Organism: Methylomonas montana (Prokaryotes > Bacteria > other Gammaproteobacteria > Methylomonas) (part 1 of 2)
Projected from a reference pathway through KEGG orthologs, so not all of it need apply to this organism.

Reaction sequence 1
(1) beta-D-Glucose 6-phosphate <=> D-Glucono-1,5-lactone 6-phosphate. beta-D-Glucose 6-phosphate + NADP+ <=> D-Glucono-1,5-lactone 6-phosphate + NADPH + H+ (R02736, EC 1.1.1.363, 1.1.1.49). Catalysed by glucose-6-phosphate 1-dehydrogenase: zwf (QZJ86_05895), zwf (QZJ86_17600). Alternatively: beta-D-Glucose 6-phosphate + NAD+ <=> D-Glucono-1,5-lactone 6-phosphate + NADH + H+ (R10907, EC 1.1.1.363). Catalysed by glucose-6-phosphate 1-dehydrogenase: zwf.
(2) D-Glucono-1,5-lactone 6-phosphate <=> 6-Phospho-D-gluconate. D-Glucono-1,5-lactone 6-phosphate + H2O <=> 6-Phospho-D-gluconate (R02035, EC 3.1.1.31). Catalysed by 6-phosphogluconolactonase: pgl (QZJ86_05890).
(3) 6-Phospho-D-gluconate <=> D-Ribulose 5-phosphate. 6-Phospho-D-gluconate + NADP+ <=> D-Ribulose 5-phosphate + CO2 + NADPH + H+ (R01528, EC 1.1.1.44). Catalysed by 6-phosphogluconate dehydrogenase: gnd (QZJ86_05875). Alternatively: 6-Phospho-D-gluconate + NAD+ <=> D-Ribulose 5-phosphate + CO2 + NADH + H+ (R10221, EC 1.1.1.343). Catalysed by 6-phosphogluconate dehydrogenase: gnd.
(4) D-Ribulose 5-phosphate <=> D-Xylulose 5-phosphate (R01529, EC 5.1.3.1). Catalysed by ribulose-phosphate 3-epimerase: rpe (QZJ86_05815).
(5) From the product of step 3: D-Ribulose 5-phosphate <=> D-Ribose 5-phosphate. D-Ribose 5-phosphate <=> D-Ribulose 5-phosphate (R01056, EC 5.3.1.6). Catalysed by ribose 5-phosphate isomerase A: rpiA (QZJ86_10205), rpiA (QZJ86_16630).
(6) D-Ribose 5-phosphate + D-Xylulose 5-phosphate <=> Sedoheptulose 7-phosphate + D-Glyceraldehyde 3-phosphate. Sedoheptulose 7-phosphate + D-Glyceraldehyde 3-phosphate <=> D-Ribose 5-phosphate + D-Xylulose 5-phosphate (R01641, EC 2.2.1.1). Catalysed by transketolase: tkt (QZJ86_02700), tkt (QZJ86_02965).
(7) Sedoheptulose 7-phosphate + D-Glyceraldehyde 3-phosphate <=> D-Erythrose 4-phosphate + D-Fructose 6-phosphate (R08575, EC 2.2.1.2). Catalysed by transaldolase: QZJ86_02710.
(8) D-Erythrose 4-phosphate + D-Xylulose 5-phosphate <=> D-Fructose 6-phosphate + D-Glyceraldehyde 3-phosphate. D-Fructose 6-phosphate + D-Glyceraldehyde 3-phosphate <=> D-Erythrose 4-phosphate + D-Xylulose 5-phosphate (R01067, EC 2.2.1.1). Catalysed by transketolase: tkt.
(9) D-Fructose 6-phosphate <=> alpha-D-Glucose 6-phosphate. alpha-D-Glucose 6-phosphate <=> D-Fructose 6-phosphate (R13199, EC 5.3.1.9). Catalysed by glucose-6-phosphate isomerase: pgi (QZJ86_18800).
(10) alpha-D-Glucose 6-phosphate <=> beta-D-Glucose 6-phosphate (R02739, EC 5.3.1.9). Catalysed by glucose-6-phosphate isomerase: pgi.

Reaction sequence 2
(1) beta-D-Glucose 6-phosphate <=> D-Glucono-1,5-lactone 6-phosphate. Reaction R02736 (zwf), as in step 1 of reaction sequence 1.
(2) D-Glucono-1,5-lactone 6-phosphate <=> 6-Phospho-D-gluconate. Reaction R02035 (pgl), as in step 2 of reaction sequence 1.
(3) 6-Phospho-D-gluconate <=> 2-Dehydro-3-deoxy-6-phospho-D-gluconate. 6-Phospho-D-gluconate <=> 2-Dehydro-3-deoxy-6-phospho-D-gluconate + H2O (R02036, EC 4.2.1.12). Catalysed by phosphogluconate dehydratase: edd (QZJ86_05880).
(4) 2-Dehydro-3-deoxy-6-phospho-D-gluconate <=> D-Glyceraldehyde 3-phosphate + Pyruvate (R05605, EC 4.1.2.14). Catalysed by 2-dehydro-3-deoxyphosphogluconate aldolase / (4S)-4-hydroxy-2-oxoglutarate aldolase: QZJ86_05865.

Reaction sequence 3
(1) Sulfate <=> Adenylyl sulfate. ATP + Sulfate <=> Diphosphate + Adenylyl sulfate (R00529, EC 2.7.7.4). Catalysed by sulfate adenylyltransferase subunit 1: cysN (QZJ86_03770); sulfate adenylyltransferase subunit 2: cysD (QZJ86_03780).
(2) Adenylyl sulfate <=> 3'-Phosphoadenylyl sulfate. ATP + Adenylyl sulfate <=> ADP + 3'-Phosphoadenylyl sulfate (R00509, EC 2.7.1.25). Catalysed by adenylylsulfate kinase: cysC (QZJ86_15625).
(3) 3'-Phosphoadenylyl sulfate <=> Sulfite. Thioredoxin + 3'-Phosphoadenylyl sulfate <=> Thioredoxin disulfide + Sulfite + Adenosine 3',5'-bisphosphate (R02021, EC 1.8.4.8). Catalysed by phosphoadenosine phosphosulfate reductase: QZJ86_04875.
(4) Sulfite <=> Hydrogen sulfide. Hydrogen sulfide + 3 NADP+ + 3 H2O <=> Sulfite + 3 NADPH + 3 H+ (R00858, EC 1.8.1.2). Catalysed by sulfite reductase (NADPH) flavoprotein alpha-component: QZJ86_09270; sulfite reductase (NADPH) hemoprotein beta-component: QZJ86_01550.

Reaction sequence 4
(1) D-Fructose 6-phosphate <=> D-arabino-Hex-3-ulose 6-phosphate. D-arabino-Hex-3-ulose 6-phosphate <=> D-Fructose 6-phosphate (R05339, EC 5.3.1.27). Catalysed by 6-phospho-3-hexuloisomerase: hxlB (QZJ86_02695).
(2) D-arabino-Hex-3-ulose 6-phosphate <=> D-Ribulose 5-phosphate. D-Ribulose 5-phosphate + Formaldehyde <=> D-arabino-Hex-3-ulose 6-phosphate (R05338, EC 4.1.2.43). Catalysed by 3-hexulose-6-phosphate synthase: hxlA (QZJ86_02690), hxlA (QZJ86_02960).
(3) D-Ribulose 5-phosphate <=> D-Ribose 5-phosphate. Reaction R01056 (rpiA), as in step 5 of reaction sequence 1.

Reaction sequence 5
(1) Acetyl-CoA <=> Acetyl phosphate. Acetyl-CoA + Orthophosphate <=> CoA + Acetyl phosphate (R00230, EC 2.3.1.8). Catalysed by phosphate acetyltransferase: pta (QZJ86_05335).
(2) Acetyl phosphate <=> Acetate. ATP + Acetate <=> ADP + Acetyl phosphate (R00315, EC 2.7.2.1). Catalysed by acetate kinase: QZJ86_05325.

Reaction sequence 6
(1) Methane <=> Methanol. Methane + Hydroquinone + Oxygen <=> Methanol + Quinone + H2O (R09518, EC 1.14.18.3). Catalysed by methane monooxygenase subunit A: amoA (QZJ86_01655); methane/ammonia monooxygenase subunit B: amoB (QZJ86_01660); methane/ammonia monooxygenase subunit C: amoC (QZJ86_01650).
(2) Methanol <=> Formaldehyde. Methanol + 2 Ferricytochrome cL <=> Formaldehyde + 2 Ferrocytochrome cL + 2 H+ (R01146, EC 1.1.2.10, 1.1.2.7). Catalysed by methanol dehydrogenase (cytochrome c) subunit 1: QZJ86_07495; methanol dehydrogenase (cytochrome c) subunit 2: QZJ86_07510; lanthanide-dependent methanol dehydrogenase: QZJ86_04010.

Reaction sequence 7 (genes listed for only part of it)
(1) Acetyl-CoA <=> Pyruvate. 2 Reduced ferredoxin + Acetyl-CoA + CO2 + 2 H+ <=> 2 Oxidized ferredoxin + Pyruvate + CoA (R01196, EC 1.2.7.1). Catalysed by pyruvate-ferredoxin/flavodoxin oxidoreductase: nifJ (QZJ86_14405). Alternatively: Pyruvate + CoA + Oxidized flavodoxin <=> Acetyl-CoA + CO2 + Reduced flavodoxin (R10866, EC 1.2.8.1). Catalysed by pyruvate-ferredoxin/flavodoxin oxidoreductase: nifJ.
(2) Pyruvate <=> Phosphoenolpyruvate. ATP + Pyruvate + H2O <=> AMP + Phosphoenolpyruvate + Orthophosphate (R00199, EC 2.7.9.2). Catalysed by pyruvate, water dikinase: ppsA (QZJ86_06815). Alternatively: ATP + Pyruvate + Orthophosphate <=> AMP + Phosphoenolpyruvate + Diphosphate (R00206, EC 2.7.9.1). Catalysed by pyruvate, orthophosphate dikinase: ppdK (QZJ86_13090).
(3) Phosphoenolpyruvate <=> Oxaloacetate. Reaction R00345. No gene is listed for this step.
  Alternative to steps 2-3: Pyruvate <=> Oxaloacetate. ATP + Pyruvate + HCO3- <=> ADP + Orthophosphate + Oxaloacetate (R00344, EC 6.4.1.1). Catalysed by pyruvate carboxylase subunit A: QZJ86_19025; pyruvate carboxylase subunit B: oadA (QZJ86_19020).
(4) Oxaloacetate <=> (S)-Malate. (S)-Malate + NAD+ <=> Oxaloacetate + NADH + H+ (R00342, EC 1.1.1.37). Catalysed by malate dehydrogenase: QZJ86_11925.
(5) (S)-Malate <=> Fumarate. (S)-Malate <=> Fumarate + H2O (R01082, EC 4.2.1.2). Catalysed by fumarate hydratase, class I: QZJ86_20905.
(6) Fumarate <=> Succinate. Quinone + Succinate <=> Hydroquinone + Fumarate (R02164, EC 1.3.5.1). Catalysed by succinate dehydrogenase flavoprotein subunit: sdhA (QZJ86_09920); succinate dehydrogenase iron-sulfur subunit: QZJ86_09925; succinate dehydrogenase cytochrome b subunit: sdhC (QZJ86_09910); succinate dehydrogenase membrane anchor subunit: sdhD (QZJ86_09915).
(7) Succinate <=> Succinyl-CoA. ATP + Succinate + CoA <=> ADP + Orthophosphate + Succinyl-CoA (R00405, EC 6.2.1.5). Catalysed by succinyl-CoA synthetase alpha subunit: sucD (QZJ86_17280); succinyl-CoA synthetase beta subunit: sucC (QZJ86_17275).
(8) Succinyl-CoA <=> 2-Oxoglutarate. Reaction R01197. No gene is listed for this step.
(9) 2-Oxoglutarate <=> Isocitrate. Isocitrate + NADP+ <=> 2-Oxoglutarate + CO2 + NADPH + H+ (R00267, EC 1.1.1.42). Catalysed by isocitrate dehydrogenase: QZJ86_20530.
(10) Isocitrate <=> cis-Aconitate. Isocitrate <=> cis-Aconitate + H2O (R01900, EC 4.2.1.3). Catalysed by aconitate hydratase 2 / 2-methylisocitrate dehydratase: acnB (QZJ86_13015).
(11) cis-Aconitate <=> Citrate. Citrate <=> cis-Aconitate + H2O (R01325, EC 4.2.1.3). Catalysed by aconitate hydratase 2 / 2-methylisocitrate dehydratase: acnB.
(12) Citrate <=> (3S)-Citryl-CoA. Reaction R01322. No gene is listed for this step.
(13) (3S)-Citryl-CoA <=> Oxaloacetate + Acetyl-CoA. Reaction R00354. No gene is listed for this step.

Reaction sequence 8 (genes listed for only part of it)
(1) CO2 + D-Ribulose 1,5-bisphosphate <=> 3-Phospho-D-glycerate. Reaction R00024. No gene is listed for this step.
(2) 3-Phospho-D-glycerate <=> 3-Phospho-D-glyceroyl phosphate. ATP + 3-Phospho-D-glycerate <=> ADP + 3-Phospho-D-glyceroyl phosphate (R01512, EC 2.7.2.3). Catalysed by phosphoglycerate kinase: QZJ86_04030.
(3) 3-Phospho-D-glyceroyl phosphate <=> D-Glyceraldehyde 3-phosphate. D-Glyceraldehyde 3-phosphate + Orthophosphate + NAD+ <=> 3-Phospho-D-glyceroyl phosphate + NADH + H+ (R01061, EC 1.2.1.12). Catalysed by glyceraldehyde 3-phosphate dehydrogenase (phosphorylating): gap (QZJ86_15145).
(4) D-Glyceraldehyde 3-phosphate <=> Glycerone phosphate (R01015, EC 5.3.1.1). Catalysed by triosephosphate isomerase (TIM): tpiA (QZJ86_04480).
(5) D-Glyceraldehyde 3-phosphate + Glycerone phosphate <=> D-Fructose 1,6-bisphosphate. D-Fructose 1,6-bisphosphate <=> Glycerone phosphate + D-Glyceraldehyde 3-phosphate (R01068, EC 4.1.2.13). Catalysed by fructose-bisphosphate aldolase, class II: fbaA (QZJ86_02715), fba (QZJ86_09615).
(6) D-Fructose 1,6-bisphosphate <=> D-Fructose 6-phosphate. D-Fructose 1,6-bisphosphate + H2O <=> D-Fructose 6-phosphate + Orthophosphate (R00762, EC 3.1.3.11). Catalysed by fructose-1,6-bisphosphatase I: QZJ86_13735.
(7) D-Fructose 6-phosphate + D-Glyceraldehyde 3-phosphate <=> D-Erythrose 4-phosphate + D-Xylulose 5-phosphate. Reaction R01067 (tkt), as in step 8 of reaction sequence 1.
(8) D-Erythrose 4-phosphate + Glycerone phosphate <=> Sedoheptulose 1,7-bisphosphate. Sedoheptulose 1,7-bisphosphate <=> Glycerone phosphate + D-Erythrose 4-phosphate (R01829, EC 4.1.2.13). Catalysed by fructose-bisphosphate aldolase, class II: fbaA, fba.
(9) From the product of step 7: D-Erythrose 4-phosphate + D-Fructose 6-phosphate <=> Sedoheptulose 7-phosphate + D-Glyceraldehyde 3-phosphate. Reaction R08575 (QZJ86_02710), as in step 7 of reaction sequence 1.
(10) From the product of step 8: Sedoheptulose 1,7-bisphosphate <=> Sedoheptulose 7-phosphate. Reaction R01845. No gene is listed for this step.
(11) Sedoheptulose 7-phosphate + D-Glyceraldehyde 3-phosphate <=> D-Ribose 5-phosphate + D-Xylulose 5-phosphate. Reaction R01641 (tkt), as in step 6 of reaction sequence 1.
(12) D-Ribose 5-phosphate <=> D-Ribulose 5-phosphate. Reaction R01056 (rpiA), as in step 5 of reaction sequence 1.
(13) From the product of step 11: D-Xylulose 5-phosphate <=> D-Ribulose 5-phosphate. Reaction R01529 (rpe), as in step 4 of reaction sequence 1.
(14) D-Ribulose 5-phosphate <=> D-Ribulose 1,5-bisphosphate. Reaction R01523. No gene is listed for this step.

Reaction sequence 9 (genes listed for only part of it)
(1) Glycine <=> L-Serine. 5,10-Methylenetetrahydrofolate + Glycine + H2O <=> Tetrahydrofolate + L-Serine (R00945, EC 2.1.2.1). Catalysed by glycine hydroxymethyltransferase: glyA (QZJ86_11940).
(2) L-Serine <=> Hydroxypyruvate. L-Serine + Glyoxylate <=> Hydroxypyruvate + Glycine (R00588, EC 2.6.1.45). Catalysed by alanine-glyoxylate transaminase / serine-glyoxylate transaminase / serine-pyruvate transaminase: QZJ86_13280.
(3) Hydroxypyruvate <=> D-Glycerate. Reaction R01388. No gene is listed for this step.
(4) D-Glycerate <=> 2-Phospho-D-glycerate. D-Glycerate + ATP <=> 2-Phospho-D-glycerate + ADP (R08572, EC 2.7.1.165). Catalysed by glycerate 2-kinase: QZJ86_11935.
(5) 2-Phospho-D-glycerate <=> Phosphoenolpyruvate. 2-Phospho-D-glycerate <=> Phosphoenolpyruvate + H2O (R00658, EC 4.2.1.11). Catalysed by enolase 1/2/3: eno (QZJ86_16075).
(6) Phosphoenolpyruvate <=> Oxaloacetate. Reaction R00345. No gene is listed for this step.
(7) Oxaloacetate <=> (S)-Malate. Reaction R00342 (QZJ86_11925), as in step 4 of reaction sequence 7.
(8) (S)-Malate <=> L-Malyl-CoA. ATP + (S)-Malate + CoA <=> ADP + Orthophosphate + L-Malyl-CoA (R01256, EC 6.2.1.9). Catalysed by malate-CoA ligase subunit alpha: sucD (QZJ86_13260); malate-CoA ligase subunit beta: QZJ86_13265.
(9) L-Malyl-CoA <=> Glyoxylate. L-Malyl-CoA <=> Acetyl-CoA + Glyoxylate (R00473, EC 4.1.3.24). Catalysed by malyl-CoA/(S)-citramalyl-CoA lyase: QZJ86_13270.
(10) Glyoxylate <=> Glycine. Reaction R00588 (QZJ86_13280), as in step 2 of reaction sequence 9.

Reaction sequence 10
(1) Nitrate <=> Nitrite. Nitrite + Acceptor + H2O <=> Nitrate + Reduced acceptor (R00798, EC 1.7.99.-). Catalysed by assimilatory nitrate reductase catalytic subunit: QZJ86_10405.
(2) Nitrite <=> Ammonia. Ammonia + 3 NAD+ + 2 H2O <=> Nitrite + 3 NADH + 3 H+ (R00787, EC 1.7.1.15, 1.7.1.4). Catalysed by nitrite reductase (NADH) large subunit: nirB (QZJ86_13980); nitrite reductase (NADH) small subunit: nirD (QZJ86_13975); nitrite reductase [NAD(P)H] large subunit: QZJ86_10410. Alternatively: Ammonia + 3 NADP+ + 2 H2O <=> Nitrite + 3 NADPH + 3 H+ (R00789, EC 1.7.1.4). Catalysed by nitrite reductase [NAD(P)H] large subunit: QZJ86_10410.

Further reactions
  Acetyl-CoA <=> Malonyl-CoA. ATP + Acetyl-CoA + HCO3- <=> ADP + Orthophosphate + Malonyl-CoA (R00742, EC 6.4.1.2). Catalysed by acetyl-CoA carboxylase, biotin carboxylase subunit: accC (QZJ86_15090); acetyl-CoA carboxylase carboxyl transferase subunit alpha: accA (QZJ86_16105); acetyl-CoA carboxylase carboxyl transferase subunit beta: accD (QZJ86_09710); acetyl-CoA carboxylase biotin carboxyl carrier protein: accB (QZJ86_15095).
  Propanoyl-CoA <=> L-erythro-3-Methylmalyl-CoA. Propanoyl-CoA + Glyoxylate <=> L-erythro-3-Methylmalyl-CoA (R00934, EC 4.1.3.24). Catalysed by malyl-CoA/(S)-citramalyl-CoA lyase: QZJ86_13270.
  (3S)-Citramalyl-CoA <=> Acetyl-CoA + Pyruvate (R00237, EC 4.1.3.25). Catalysed by malyl-CoA/(S)-citramalyl-CoA lyase: QZJ86_13270.
  Oxaloacetate + Acetyl-CoA <=> Citrate. Citrate + CoA <=> Acetyl-CoA + H2O + Oxaloacetate (R00351, EC 2.3.3.1). Catalysed by citrate synthase: QZJ86_09900, gltA (QZJ86_18725).
  Isocitrate <=> Oxalosuccinate. Isocitrate + NADP+ <=> Oxalosuccinate + NADPH + H+ (R01899, EC 1.1.1.42). Catalysed by isocitrate dehydrogenase: QZJ86_20530.
  Oxalosuccinate <=> 2-Oxoglutarate. Oxalosuccinate <=> 2-Oxoglutarate + CO2 (R00268, EC 1.1.1.42). Catalysed by isocitrate dehydrogenase: QZJ86_20530.
  2-Oxoglutarate <=> L-Glutamate. L-Glutamate + NADP+ + H2O <=> 2-Oxoglutarate + Ammonia + NADPH + H+ (R00248, EC 1.4.1.13). Catalysed by glutamate synthase (NADPH) large chain: QZJ86_09275.
  trans-Cinnamate <=> cis-3-(3-Carboxyethenyl)-3,5-cyclohexadiene-1,2-diol. trans-Cinnamate + Oxygen + NADH + H+ <=> cis-3-(3-Carboxyethenyl)-3,5-cyclohexadiene-1,2-diol + NAD+ (R06783, EC 1.14.12.19). Catalysed by 3-phenylpropionate/trans-cinnamate dioxygenase ferredoxin reductase component: QZJ86_09605; 3-phenylpropionate/trans-cinnamate dioxygenase ferredoxin component: QZJ86_07105.
  CO2 <=> Formylmethanofuran. Formylmethanofuran + 2 Oxidized ferredoxin + H2O <=> Methanofuran + 2 Reduced ferredoxin + CO2 + 2 H+ (R03015, EC 1.2.7.12). Catalysed by formylmethanofuran dehydrogenase subunit A: QZJ86_03535; formylmethanofuran dehydrogenase subunit B: QZJ86_03540; formylmethanofuran dehydrogenase subunit C: QZJ86_03525.
  Formylmethanofuran <=> 5-Formyl-5,6,7,8-tetrahydromethanopterin. Formylmethanofuran + 5,6,7,8-Tetrahydromethanopterin <=> Methanofuran + 5-Formyl-5,6,7,8-tetrahydromethanopterin (R03390, EC 2.3.1.101). Catalysed by formylmethanofuran--tetrahydromethanopterin N-formyltransferase: fhcD (QZJ86_03530).
  5-Formyl-5,6,7,8-tetrahydromethanopterin <=> 5,10-Methenyltetrahydromethanopterin. 5,10-Methenyltetrahydromethanopterin + H2O <=> 5-Formyl-5,6,7,8-tetrahydromethanopterin + H+ (R03464, EC 3.5.4.27). Catalysed by methenyltetrahydromethanopterin cyclohydrolase: mch (QZJ86_13655).
  Acetate <=> Acetyl-CoA. ATP + Acetate + CoA <=> AMP + Diphosphate + Acetyl-CoA (R00235, EC 6.2.1.1). Catalysed by acetyl-CoA synthetase: acs (QZJ86_13810).
  Formate + Tetrahydrofolate <=> 10-Formyltetrahydrofolate. Tetrahydrofolate + Formate + ATP <=> ADP + Orthophosphate + 10-Formyltetrahydrofolate (R00943, EC 6.3.4.3). Catalysed by formate--tetrahydrofolate ligase: QZJ86_10200.
  5,10-Methenyltetrahydrofolate <=> 5,10-Methylenetetrahydrofolate. 5,10-Methylenetetrahydrofolate + NADP+ <=> 5,10-Methenyltetrahydrofolate + NADPH (R01220, EC 1.5.1.5). Catalysed by methylenetetrahydrofolate/methylenetetrahydromethanopterin dehydrogenase (NADP+): QZJ86_11930.
  (2R)-3-Sulfolactate <=> 3-Sulfopyruvate. (2R)-3-Sulfolactate + NAD+ <=> 3-Sulfopyruvate + NADH + H+ (R07136, EC 1.1.1.37). Catalysed by malate dehydrogenase: QZJ86_11925.
  L-Aspartate <=> 4-Phospho-L-aspartate. ATP + L-Aspartate <=> ADP + 4-Phospho-L-aspartate (R00480, EC 2.7.2.4). Catalysed by aspartate kinase: QZJ86_14860.
  4-Phospho-L-aspartate <=> L-Aspartate 4-semialdehyde. L-Aspartate 4-semialdehyde + Orthophosphate + NADP+ <=> 4-Phospho-L-aspartate + NADPH + H+ (R02291, EC 1.2.1.11). Catalysed by aspartate-semialdehyde dehydrogenase: QZJ86_17810.
  Ammonia <=> Hydroxylamine. Ammonia + Oxygen + Ubiquinol <=> Hydroxylamine + H2O + Ubiquinone (R00148, EC 1.14.99.39). Catalysed by methane/ammonia monooxygenase subunit B: amoB; methane/ammonia monooxygenase subunit C: amoC.
  Thiosulfate <=> Sulfate. Thiosulfate + 5 H2O + 8 Ferricytochrome c <=> 2 Sulfate + 8 Ferrocytochrome c + 10 H+ (R10151). Catalysed by sulfur-oxidizing protein SoxY: QZJ86_10335, QZJ86_15770; sulfur-oxidizing protein SoxZ: soxZ (QZJ86_10330).
  Hydrogen sulfide <=> Sulfur. Hydrogen sulfide + 2 Ferricytochrome c <=> Sulfur + 2 Ferrocytochrome c + 2 H+ (R09499, EC 1.8.2.3). Catalysed by sulfide dehydrogenase [flavocytochrome c] flavoprotein chain: QZJ86_07870; cytochrome subunit of sulfide dehydrogenase: QZJ86_07865.
  (Z)-But-2-ene-1,2,3-tricarboxylate <=> (2S,3R)-3-Hydroxybutane-1,2,3-tricarboxylate. (2S,3R)-3-Hydroxybutane-1,2,3-tricarboxylate <=> (Z)-But-2-ene-1,2,3-tricarboxylate + H2O (R04425, EC 4.2.1.99). Catalysed by aconitate hydratase 2 / 2-methylisocitrate dehydratase: acnB.
  Nitric oxide <=> Nitrous oxide. 2 Nitric oxide + 2 Ferrocytochrome c + 2 H+ <=> Nitrous oxide + 2 Ferricytochrome c + H2O (R00294, EC 1.7.2.5). Catalysed by nitric oxide reductase subunit C: QZJ86_11065; nitric oxide reductase subunit B: QZJ86_11070.
  Acetylene <=> Ethylene. Acetylene + Reduced ferredoxin + 2 H+ + ATP + H2O <=> Ethylene + Oxidized ferredoxin + ADP + Orthophosphate (R05496, EC 1.18.6.1). Catalysed by nitrogenase molybdenum-iron protein alpha chain: nifD (QZJ86_17485); nitrogenase iron protein NifH: nifH (QZJ86_17480); nitrogenase molybdenum-iron protein beta chain: nifK (QZJ86_17490).
  Glycolate <=> Glyoxylate. Glycolate + Oxygen <=> Glyoxylate + Hydrogen peroxide (R00475, EC 1.1.3.15). Catalysed by glycolate dehydrogenase FAD-linked subunit: QZJ86_01925; glycolate dehydrogenase FAD-binding subunit: glcE (QZJ86_01920); glycolate dehydrogenase iron-sulfur subunit: glcF (QZJ86_01915), QZJ86_16680.
  Glycolate <=> Glyoxylate. Glycolate + Acceptor <=> Glyoxylate + Reduced acceptor (R00476, EC 1.1.99.14). Catalysed by glycolate dehydrogenase FAD-linked subunit: QZJ86_01925; glycolate dehydrogenase FAD-binding subunit: glcE; glycolate dehydrogenase iron-sulfur subunit: glcF, QZJ86_16680.
  Pyruvate <=> Phosphoenolpyruvate. ATP + Pyruvate <=> ADP + Phosphoenolpyruvate (R00200, EC 2.7.1.40). Catalysed by pyruvate kinase: pyk (QZJ86_15140).
  Pyruvate <=> Acetyl-CoA. Pyruvate + CoA + NAD+ <=> Acetyl-CoA + CO2 + NADH + H+ (R00209, EC 1.2.1.104). Catalysed by pyruvate dehydrogenase E1 component: aceE (QZJ86_01200); dihydrolipoyl dehydrogenase: lpdA (QZJ86_01190); pyruvate dehydrogenase E2 component (dihydrolipoyllysine-residue acetyltransferase): QZJ86_01195.
  L-Glutamate <=> L-Glutamine. 2 L-Glutamate + NADP+ <=> L-Glutamine + 2-Oxoglutarate + NADPH + H+ (R00114, EC 1.4.1.13). Catalysed by glutamate synthase (NADPH) large chain: QZJ86_09275.
  2-Oxoglutarate <=> Succinyl-CoA. 2-Oxoglutarate + CoA + NAD+ <=> Succinyl-CoA + CO2 + NADH + H+ (R08549, EC 1.2.1.105). Catalysed by 2-oxoglutarate dehydrogenase E1 component: QZJ86_11035; dihydrolipoyl dehydrogenase: lpdA; 2-oxoglutarate dehydrogenase E2 component (dihydrolipoamide succinyltransferase): odhB (QZJ86_11040).
  L-Glutamate <=> L-Glutamyl-tRNA(Glu). tRNA(Glu) + L-Glutamate + ATP <=> L-Glutamyl-tRNA(Glu) + Diphosphate + AMP (R05578, EC 6.1.1.17). Catalysed by glutamyl-tRNA synthetase: gltX (QZJ86_07915).

The pathway described above: Microbial metabolism in diverse environments - Methylomonas montana
KEGG pathway mmot01120
Class: Pathway map
